One subsystem of Ec_iAF1260 (SophiaSantos/biomass_pertubation), a genome-scale metabolic model of Escherichia coli str. K-12 substr. MG1655: 13 reactions and 22 genes.

1. fumarate reductase, EC 1.3.99.1
   2 Demethylmenaquinol 8 + Fumarate => 2 Demethylmenaquinone 8 + Succinate  (cytosol)
   Genes: ((frdD [b4151] and frdC [b4152]) and frdB [b4153]) and frdA [b4154]

2. succinyl CoA synthetase ADP forming, EC 6.2.1.5
   ATP + CoA + Succinate <=> ADP + Phosphate + Succinyl CoA  (cytosol)
   Genes: sucC [b0728] and sucD [b0729]

3. fumarase, EC 4.2.1.2
   Fumarate + H2O <=> L Malate  (cytosol)
   Genes: (fumA [b1612] or fumB [b4122]) or fumC [b1611]

4. Malate dehydrogenase menaquinone 8 as acceptor
   Menaquinone 8 + L Malate => Menaquinol 8 + Oxaloacetate  (cytosol)
   Genes: mqo [b2210]

5. fumarate reductase
   Menaquinol 8 + Fumarate => Menaquinone 8 + Succinate  (cytosol)
   Genes: ((frdD [b4151] and frdC [b4152]) and frdB [b4153]) and frdA [b4154]

6. citrate synthase, EC 2.3.3.1, 2.3.3.16, 2.3.3.3
   Oxaloacetate + Acetyl CoA + H2O => H + CoA + Citrate  (cytosol)
   Genes: gltA [b0720]

7. aconitase half reaction A Citrate hydro lyase, EC 4.2.1.3
   Citrate <=> cis Aconitate + H2O  (cytosol)
   Genes: acnB [b0118] or acnA [b1276]

8. aconitase half reaction B Isocitrate hydro lyase, EC 4.2.1.3
   cis Aconitate + H2O <=> Isocitrate  (cytosol)
   Genes: acnB [b0118] or acnA [b1276]

9. isocitrate dehydrogenase NADP, EC 1.1.1.42
   NADP+ + Isocitrate <=> CO2 + Nicotinamide adenine dinucleotide phosphate reduced + 2 Oxoglutarate  (cytosol)
   Genes: icd [b1136]

10. 2 Oxogluterate dehydrogenase, EC 1.2.1.52, 1.2.4.2, 1.8.1.4
   NAD+ + 2 Oxoglutarate + CoA => CO2 + Nicotinamide adenine dinucleotide reduced + Succinyl CoA  (cytosol)
   Genes: (lpd [b0116] and sucA [b0726]) and sucB [b0727]

11. Citrate lyase, EC 4.1.3.6
   Citrate => Oxaloacetate + Acetate  (cytosol)
   Genes: ((citF [b0615] and citE [b0616]) and citD [b0617]) and citX [b0614]

12. malate dehydrogenase, EC 1.1.1.299, 1.1.1.37
   NAD+ + L Malate <=> H + Nicotinamide adenine dinucleotide reduced + Oxaloacetate  (cytosol)
   Genes: mdh [b3236]

13. Malate dehydrogenase ubiquinone 8 as acceptor
   Ubiquinone 8 + L Malate => Oxaloacetate + Ubiquinol 8  (cytosol)
   Genes: mqo [b2210]

Subsystem: Citric Acid Cycle